Organism: Mus musculus
Category: Metabolic

Summary
A triglyceride (TG, triacylglycerol, TAG, or triacylglyceride) is an ester derived from glycerol and three fatty acids. Triglycerides are the main constituents of body fat in humans and other animals, as well as vegetable fat. They are also present in the blood to enable the bidirectional transference of adipose fat and blood glucose from the liver, and are a major component of human skin oils (Wikipedia). De novo biosynthesis of triglycerides is also known as the phosphatidic acid pathway, and it is mainly associated with the liver and adipose tissue. All membrane-localized enzymes are coloured dark green in the image. First, dihydroxyacetone phosphate (or glycerone phosphate) from glycolysis is used by the cytosolic enzyme glycerol-3-phosphate dehydrogenase [NAD(+)] to synthesize sn-glycerol 3-phosphate. Second, the mitochondrial outer membrane enzyme glycerol-3-phosphate acyltransferase esterifies an acyl-group to the sn-1 position of sn-glycerol 3-phosphate to form 1-acyl-sn-glycerol 3-phosphate (lysophosphatidic acid or LPA). The next three steps are localized to the endoplasmic reticulum membrane. The enzyme 1-acyl-sn-glycerol-3-phosphate acyltransferase converts LPA into phosphatidic acid (1,2-diacyl-sn-glycerol 3-phosphate) by esterifying an acyl-group to the sn-2 position of the glycerol backbone. Next, magnesium-dependent phosphatidate phosphatase catalyzes the conversion of phosphatidic acid into diacylglycerol. Last, the enzyme diacylglycerol O-acyltransferase synthesizes triacylglycerol from diacylglycerol and a fatty acyl-CoA.

Steps
1. NADH + Dihydroxyacetone phosphate + Hydrogen Ion => NAD + Glycerol 3-phosphate; catalyst: Glycerol-3-phosphate dehydrogenase [NAD(+)], cytoplasmic (Gpd1)
2. Glycerol 3-phosphate + cis-Vaccenoyl-CoA => Coenzyme A + LPA(18:1(11Z)/0:0); catalyst: Glycerol-3-phosphate acyltransferase 1, mitochondrial (Gpam)
3. Transport: LPA(18:1(11Z)/0:0) [Mitochondrial Outer Membrane] => LPA(18:1(11Z)/0:0) [Endoplasmic Reticulum Membrane]
4. gamma-Linolenoyl-CoA + LPA(18:1(11Z)/0:0) => Coenzyme A + PA(18:1(11Z)/18:3(6Z,9Z,12Z)); catalyst: 1-acyl-sn-glycerol-3-phosphate acyltransferase beta (Agpat2)
5. PA(18:1(11Z)/18:3(6Z,9Z,12Z)) + Water => DG(18:1(11Z)/18:3(6Z,9Z,12Z)/0:0) + Phosphate; catalyst: Phosphatidate phosphatase LPIN1 (Lpin1)
6. DG(18:1(11Z)/18:3(6Z,9Z,12Z)/0:0) + Adrenoyl-CoA => Coenzyme A + TG(18:1(11Z)/18:3(6Z,9Z,12Z)/22:4(7Z,10Z,13Z,16Z)); catalyst: Diacylglycerol O-acyltransferase 1 (Dgat1)

Linked pathways
Glycolysis via Dihydroxyacetone phosphate

Proteins
Diacylglycerol O-acyltransferase 1 (Dgat1, Q9Z2A7); Glycerol-3-phosphate acyltransferase 1, mitochondrial (Gpam, Q61586); Phosphatidate phosphatase LPIN1 (Lpin1, Q91ZP3); 1-acyl-sn-glycerol-3-phosphate acyltransferase beta (Agpat2, Q8K3K7); Glycerol-3-phosphate dehydrogenase [NAD(+)], cytoplasmic (Gpd1, P13707)

Metabolites
Adrenoyl-CoA; Coenzyme A; DG(18:1(11Z)/18:3(6Z,9Z,12Z)/0:0); Dihydroxyacetone phosphate; Glycerol 3-phosphate; Hydrogen Ion; LPA(18:1(11Z)/0:0); NAD; NADH; PA(18:1(11Z)/18:3(6Z,9Z,12Z)); Phosphate; TG(18:1(11Z)/18:3(6Z,9Z,12Z)/22:4(7Z,10Z,13Z,16Z)); Water; cis-Vaccenoyl-CoA; gamma-Linolenoyl-CoA

Pathway: De Novo Triacylglycerol Biosynthesis TG(18:1(11Z)/18:3(6Z,9Z,12Z)/22:4(7Z,10Z,13Z,16Z)) (SMP0066177, PW067187)